# Fructose and mannose metabolism - Chryseobacterium sp. IHB B 17019
KEGG pathway cih00051
Organism: Chryseobacterium sp. IHB B 17019 (Prokaryotes > Bacteria > Bacteroidota > Chryseobacterium)
Projected from a reference pathway through KEGG orthologs, so not all of it need apply to this organism.
Class: Metabolism > Carbohydrate metabolism

GDP-Man biosynthesis, Fru-6P => GDP-Man (module M01000, complete in this genome)
1. D-Fructose 6-phosphate <=> D-Mannose 6-phosphate. D-Mannose 6-phosphate <=> D-Fructose 6-phosphate (R00772, EC 5.3.1.8). Catalysed by mannose-6-phosphate isomerase: ATE47_13735.
2. D-Mannose 6-phosphate <=> D-Mannose 1-phosphate (R01818, EC 5.4.2.8). Catalysed by phosphomannomutase: ATE47_17245.
3. D-Mannose 1-phosphate => GDP-mannose. GTP + D-Mannose 1-phosphate <=> Diphosphate + GDP-mannose (R00885, EC 2.7.7.13). Catalysed by mannose-1-phosphate guanylyltransferase: ATE47_16830.

Further reactions
D-Fructose => D-Fructose 6-phosphate. ATP + D-Fructose <=> ADP + D-Fructose 6-phosphate (R00760, EC 2.7.1.4). Catalysed by fructokinase: ATE47_06545.
D-Fructose 6-phosphate => D-Fructose 1,6-bisphosphate. ATP + D-Fructose 6-phosphate <=> ADP + D-Fructose 1,6-bisphosphate (R00756, EC 2.7.1.11). Catalysed by 6-phosphofructokinase 1: ATE47_12680; 6-phosphofructokinase 2: ATE47_10920.
D-Fructose 1,6-bisphosphate => D-Fructose 6-phosphate. D-Fructose 1,6-bisphosphate + H2O <=> D-Fructose 6-phosphate + Orthophosphate (R00762, EC 3.1.3.11). Catalysed by fructose-1,6-bisphosphatase I: ATE47_10435.
D-Fructose 1,6-bisphosphate <=> D-Glyceraldehyde 3-phosphate. D-Fructose 1,6-bisphosphate <=> Glycerone phosphate + D-Glyceraldehyde 3-phosphate (R01068, EC 4.1.2.13). Catalysed by fructose-bisphosphate aldolase, class II: ATE47_16740.
D-Glyceraldehyde 3-phosphate <=> Glycerone phosphate (R01015, EC 5.3.1.1). Catalysed by triosephosphate isomerase (TIM): ATE47_03785.
D-Fructose 1-phosphate <=> Glycerone phosphate + D-Glyceraldehyde (R02568, EC 4.1.2.13). Catalysed by fructose-bisphosphate aldolase, class II: ATE47_16740.
L-Rhamnose <=> L-Rhamnulose (R02437, EC 5.3.1.14). Catalysed by L-rhamnose isomerase / sugar isomerase: ATE47_05950.
alpha-D-Glucose <=> D-Fructose (R00878, EC 5.3.1.5). Catalysed by xylose isomerase: ATE47_03170.
D-Allose 6-phosphate <=> D-Allulose 6-phosphate (R09030, EC 5.3.1.6). Catalysed by ribose 5-phosphate isomerase B: ATE47_17060.
L-Fucose => L-Fucono-1,5-lactone. L-Fucose + NAD+ <=> L-Fucono-1,5-lactone + NADH + H+ (R08926, EC 1.1.1.122). Catalysed by D-threo-aldose 1-dehydrogenase: ATE47_07400.
L-Fucono-1,5-lactone => L-Fuconate. L-Fucono-1,5-lactone + H2O <=> L-Fuconate (R10689, EC 3.1.1.120). Catalysed by L-fucono-1,5-lactonase: ATE47_10470.
beta-L-Fucopyranose => L-Fucono-1,5-lactone. beta-L-Fucopyranose + NADP+ <=> L-Fucono-1,5-lactone + NADPH + H+ (R13105, EC 1.1.1.435). Catalysed by L-fucose dehydrogenase: ATE47_10465.

Other genes on the map
ATE47_10475: L-fucose mutarotase [K29028; EC 5.1.3.29]

Modules complete in this genome
GDP-Man biosynthesis, Fru-6P => GDP-Man (M01000)
